One subsystem of I48 (AGStecher/OMM12-Resource), a genome-scale metabolic model of Bacteroides caecimuris: 9 reactions and 2 genes.

reaction | equation | compartment | EC | gene rule | PMID
L-Tryptophan:2-oxoglutarate aminotransferase | 2-Oxoglutarate + L-Tryptophan <-> L-Glutamate + Indolepyruvate | cytosol | 2.6.1.1, 2.6.1.57, 2.6.1.27 | QQR16427_1 | -
5-Hydroxy-L-tryptophan:2-oxoglutarate aminotransferase | 2-Oxoglutarate + 5-Hydroxy-L-tryptophan <-> L-Glutamate + 5-Hydroxyindolepyruvate | cytosol | 2.6.1.1, 2.6.1.57, 2.6.1.27 | QQR16427_1 | -
Indolelactate:NAD+ oxidoreductase | NAD + Indolelactate <-> H+ + NADH + Indolepyruvate | cytosol | 1.1.1.110, 1.1.1.222 | QQR16962_1 | -
Phenyllactate:NAD+ oxidoreductase | NAD + PLCT <-> H+ + NADH + Phenylpyruvate | cytosol | 1.1.1.110, 1.1.1.222 | QQR16962_1 | -
Phenyllactate:NADP+ oxidoreductase | NADP + PLCT <-> H+ + NADPH + Phenylpyruvate | cytosol | 1.1.1.110, 1.1.1.222 | QQR16962_1 | -
4-hydroxyphenyllactate:NAD+ oxidoreductase | NAD + HPL <-> H+ + NADH + p-hydroxyphenylpyruvate | cytosol | 1.1.1.110, 1.1.1.222 | QQR16962_1 | -
(R)-3-(4-hydroxyphenyl)lactate:NAD+ 2-oxidoreductase | NAD + (R)-3-(4-Hydroxyphenyl)lactate <-> H+ + NADH + p-hydroxyphenylpyruvate | cytosol | 1.1.1.110, 1.1.1.222 | QQR16962_1 | -
4-Hydroxyphenyllactate:NADP+ oxidoreductase | NADP + HPL <-> H+ + NADPH + p-hydroxyphenylpyruvate | cytosol | 1.1.1.110, 1.1.1.222 | QQR16962_1 | -
(R)-3-(4-hydroxyphenyl)lactate:NADP+ 2-oxidoreductase | NADP + (R)-3-(4-Hydroxyphenyl)lactate <-> H+ + NADPH + p-hydroxyphenylpyruvate | cytosol | 1.1.1.110, 1.1.1.222 | QQR16962_1 | -

Subsystem: 4-hydroxybenzoate biosynthesis I (eukaryotes)